# Xylene degradation - Variovorax sp. PAMC26660
KEGG pathway vaz00622
Organism: Variovorax sp. PAMC26660 (Prokaryotes > Bacteria > Betaproteobacteria > Variovorax)
The steps and any description are KEGG's general ones. This genome's genes are matched to them by orthology.
Only part of this genome's gene assignments is listed here.
Class: Metabolism > Xenobiotics biodegradation and metabolism

Reactions
2-Hydroxy-5-methyl-cis,cis-muconate <=> 2-Oxo-5-methyl-cis-muconate (R05389, EC 5.3.2.6). Catalysed by 4-oxalocrotonate tautomerase: H7F35_06365, H7F35_16610.
